One subsystem of AGORA2 Escherichia coli O103H2 str CVM9450, a genome-scale metabolic model of Escherichia coli O103H2 str CVM9450, version 2.01: 32 reactions and 40 genes.

1. acyl-CoA dehydrogenase (Isobutiryl-CoA), EC 1.3.8.1
   2 isobutyryl-CoA(4-) + O2 => 2 2-Methylprop-2-enoyl-CoA + 2 Water  (cytosol)
   Genes: BD93_RS23685
   MetaNetX MNXR428

2. (2S)-alpha-Leucine 2,3-aminomutase
   L-leucine <=> (3R)-beta-Leucine  (cytosol)
   Genes: BD93_RS12040

3. dihydroxy-acid dehydratase (2,3-dihydroxy-3-methylbutanoate), EC 4.2.1.9
   (R)-2,3-Dihydroxy-3-methylbutanoate => 3-methyl-2-oxobutanoate + Water  (cytosol)
   Genes: 1165941.3.1427.peg
   MetaNetX MNXR68691

4. 3-methyl-2-oxobutanoate synthase, EC 2.3.3.13, 4.1.3.12
   3-Carboxy-3-hydroxy-4-methylpentanoate + Coenzyme A + proton <=> 3-methyl-2-oxobutanoate + Acetyl-CoA + Water  (cytosol)
   Genes: 1165941.3.1040.peg
   MetaNetX MNXR3135

5. Valine Transaminase, EC 2.6.1.42, 2.6.1.6
   2-Oxoglutarate + L-valine <=> 3-methyl-2-oxobutanoate + L-glutamate  (cytosol)
   Genes: 1165941.3.1426_18.peg
   KEGG R01214; MetaNetX MNXR96230

6. Valine-pyruvate aminotransferase, reversible, EC 2.6.1.66
   Pyruvate + L-valine <=> 3-methyl-2-oxobutanoate + L-alanine  (cytosol)
   Genes: 1165941.3.2520.peg
   MetaNetX MNXR5342

7. Isoleucine Transaminase, EC 2.6.1.42
   2-Oxoglutarate + L-isoleucine <=> 3-methyl-2-oxopentanoate + L-glutamate  (cytosol)
   Genes: 1165941.3.1426_18.peg
   Rhea 24804; KEGG R02199; MetaNetX MNXR96228

8. 2-oxoisovalerate dehydrogenase (acylating; 3-methyl-2-oxopentanoate), EC 1.2.1.25
   3-methyl-2-oxopentanoate + Coenzyme A + Nicotinamide adenine dinucleotide => 2-methylbutanoyl-CoA(4-) + Carbon dioxide + Nicotinamide adenine dinucleotide - reduced  (cytosol)
   MetaNetX MNXR79602

9. (S)-2-methylbutanoyl-CoA:oxygen 2,3-oxidoreductase, EC 1.3.8.1
   2 2-methylbutanoyl-CoA(4-) + O2 => 2 2-methylcrotonoyl-CoA(4-) + 2 Water  (cytosol)
   Genes: BD93_RS23685
   MetaNetX MNXR79601

10. Leucine Transaminase, EC 2.6.1.42, 2.6.1.6, 2.6.1.67
   2-Oxoglutarate + L-leucine <=> 4-methyl-2-oxopentanoate + L-glutamate  (cytosol)
   Genes: 1165941.3.1426_18.peg
   Rhea 18324; KEGG R01090; MetaNetX MNXR96229

11. 2-oxoisovalerate dehydrogenase (acylating; 4-methyl-2-oxopentaoate), EC 1.2.1.25
   4-methyl-2-oxopentanoate + Coenzyme A + Nicotinamide adenine dinucleotide <=> Carbon dioxide + Isovaleryl-CoA + Nicotinamide adenine dinucleotide - reduced  (cytosol)
   MetaNetX MNXR3955

12. 3 hydroxyisobutyrate dehydrogenase, EC 1.1.1.31
   3-hydroxy-2-methylpropanoate + Nicotinamide adenine dinucleotide => 2-methyl-3-oxopropanoate + proton + Nicotinamide adenine dinucleotide - reduced  (cytosol)
   Genes: BD93_RS01975 or BD93_RS16430
   MetaNetX MNXR2960

13. (2R,3S)-3-methylmalate:NAD+ oxidoreductase
   D-erythro-3-Methylmalate + Nicotinamide adenine dinucleotide => 2-Oxobutanoate + Carbon dioxide + Nicotinamide adenine dinucleotide - reduced  (cytosol)
   Genes: 1165941.3.1039.peg

14. (S)-2-Aceto-2-hydroxybutanoate pyruvate-lyase (carboxylating), EC 2.2.1.6
   2-Oxobutanoate + Hydroxy ethyl Thiamin diphosphate <=> (S)-2-Aceto-2-hydroxybutanoate + Thiamine diphosphate  (cytosol)
   Genes: 1165941.3.1044_6.peg or 1165941.3.1045_7.peg or 1165941.3.1424_6.peg or 1165941.3.1425_7.peg or 1165941.3.3845_7.peg or 1165941.3.4613_7.peg or 1165941.3.4614_6.peg
   MetaNetX MNXR79679

15. (S)-2-Aceto-2-hydroxybutanoate isomerase, EC 1.1.1.86, 5.4.99.3
   (S)-2-Aceto-2-hydroxybutanoate <=> (R)-3-Hydroxy-3-methyl-2-oxopentanoate  (cytosol)
   Genes: (WP_000024951.1 or BD93_RS19325) or (BD93_RS19325 or WP_000024951.1)
   MetaNetX MNXR76597

16. (R)-2,3-Dihydroxy-3-methylpentanoate:NADP+ oxidoreductase, EC 1.1.1.86
   (R)-2,3-Dihydroxy-3-methylpentanoate + Nicotinamide adenine dinucleotide phosphate <=> (R)-3-Hydroxy-3-methyl-2-oxopentanoate + proton + Nicotinamide adenine dinucleotide phosphate - reduced  (cytosol)
   Genes: (BD93_RS19325 or WP_000024951.1) or (WP_000024951.1 or BD93_RS19325)
   MetaNetX MNXR83171

17. ketol-acid reductoisomerase (2-Acetolactate), EC 1.1.1.86
   (S)-2-Aceto-2-hydroxybutanoate + proton + Nicotinamide adenine dinucleotide phosphate - reduced <=> (R)-2,3-Dihydroxy-3-methylpentanoate + Nicotinamide adenine dinucleotide phosphate  (cytosol)
   Genes: 1165941.3.1430.peg

18. Dihydroxy-acid dehydratase (2,3-dihydroxy-3-methylpentanoate), EC 4.2.1.9
   (R)-2,3-Dihydroxy-3-methylpentanoate => 3-methyl-2-oxopentanoate + Water  (cytosol)
   Genes: 1165941.3.1427.peg
   MetaNetX MNXR79704

19. pyruvatethiamin diphosphate acetaldehydetransferase, EC 2.2.1.6
   proton + Pyruvate + Thiamine diphosphate => Carbon dioxide + Hydroxy ethyl Thiamin diphosphate  (cytosol)
   Genes: ((BD93_RS19355 or BD93_RS21245 or BD93_RS03800) and (BD93_RS19350 or BD93_RS07540 or BD93_RS07545 or BD93_RS21240 or BD93_RS03805 or WP_001252744.1)) or (BD93_RS21075 or WP_000003820.1) or (WP_000168480.1 or WP_001315617.1)
   MetaNetX MNXR73600

20. 2-Acetolactate pyruvate-lyase (carboxylating), EC 2.2.1.6
   (S)-2-Acetolactate + Thiamine diphosphate <=> Hydroxy ethyl Thiamin diphosphate + Pyruvate  (cytosol)
   Genes: 1165941.3.1044_6.peg or 1165941.3.1045_7.peg or 1165941.3.1424_6.peg or 1165941.3.1425_7.peg or 1165941.3.3845_7.peg or 1165941.3.4613_7.peg or 1165941.3.4614_6.peg
   MetaNetX MNXR70454

21. acetolactate synthase, EC 2.2.1.6
   proton + 2 Pyruvate => (S)-2-Acetolactate + Carbon dioxide  (cytosol)
   Genes: WP_001315617.1 or WP_000168480.1
   MetaNetX MNXR68259

22. (S)-2-Acetolactate isomerase, EC 5.4.99.3, 1.1.1.86
   (S)-2-Acetolactate <=> 2-Oxo-3-hydroxyisovalerate  (cytosol)
   Genes: 1165941.3.1430.peg
   MetaNetX MNXR74397

23. ketol-acid reductoisomerase (2,3-dihydroxy-3-methylbutanoate), EC 1.1.1.86
   (R)-2,3-Dihydroxy-3-methylbutanoate + Nicotinamide adenine dinucleotide phosphate <=> 2-Oxo-3-hydroxyisovalerate + proton + Nicotinamide adenine dinucleotide phosphate - reduced  (cytosol)
   Genes: 1165941.3.1430.peg
   MetaNetX MNXR74267

24. ketol-acid reductoisomerase (2,3-dihydroxy-3-methylbutanoate), EC 1.1.1.86
   (R)-2,3-Dihydroxy-3-methylbutanoate + Nicotinamide adenine dinucleotide phosphate <=> (S)-2-Acetolactate + proton + Nicotinamide adenine dinucleotide phosphate - reduced  (cytosol)
   Genes: 1165941.3.1430.peg
   MetaNetX MNXR69294

25. Lipoamide synthase, EC 1.2.4.1
   S-Acetyldihydrolipoamide + Thiamine diphosphate => Hydroxy ethyl Thiamin diphosphate + lipoamide  (cytosol)
   Genes: BD93_RS21075 or WP_000003820.1
   MetaNetX MNXR79609

26. 3-isopropylmalate dehydrogenase (EC 1.1.1.85)
   3-Carboxy-2-hydroxy-4-methylpentanoate + Nicotinamide adenine dinucleotide <=> 3-Carboxy-4-methyl-2-oxopentanoate + proton + Nicotinamide adenine dinucleotide - reduced  (cytosol)
   Genes: 1165941.3.1039.peg
   MetaNetX MNXR3132

27. 2-Oxo-4-methyl-3-carboxypentanoate decarboxylation, EC 1.1.1.85
   3-Carboxy-4-methyl-2-oxopentanoate + proton => 4-methyl-2-oxopentanoate + Carbon dioxide  (cytosol)
   MetaNetX MNXR3962

28. 3-isopropylmalate dehydratase, EC 4.2.1.33
   3-Carboxy-2-hydroxy-4-methylpentanoate <=> 2-Isopropylmaleate + Water  (cytosol)
   Genes: 1165941.3.1037_16.peg or 1165941.3.1038_15.peg
   MetaNetX MNXR3134

29. 2-isopropylmalate hydratase, EC 4.2.1.33
   2-Isopropylmaleate + Water <=> 3-Carboxy-3-hydroxy-4-methylpentanoate  (cytosol)
   Genes: 1165941.3.1037_16.peg or 1165941.3.1038_15.peg
   MetaNetX MNXR3133

30. 2-Methylacetyl-CoA thiolase, EC 2.3.1.16
   2-methylacetoacetyl-CoA(4-) + Coenzyme A => Acetyl-CoA + Propanoyl-CoA  (cytosol)
   Genes: BD93_RS16435 or BD93_RS01980 or WP_000438743.1 or WP_000531908.1
   MetaNetX MNXR342

31. Methylmalonyl Coenzyme A Decarboxylase, EC 4.1.1.9
   proton + (S)-methylmalonyl-CoA(5-) => Carbon dioxide + Propanoyl-CoA  (cytosol)
   Genes: WP_000122076.1 or BD93_RS24810
   MetaNetX MNXR74464

32. (2R,3S)-2-methylmalyl-CoA hydro-lyase (2-methylfumaryl-CoA-forming)
   L-erythro-3-Methylmalyl-CoA <=> Water + proton + Mesaconyl-CoA  (cytosol)
   Genes: BD93_RS01975 or BD93_RS16430

Subsystem: Valine, leucine, and isoleucine metabolism